A KEGG organism pathway
Organism: Mycobacterium tuberculosis CAS/NITR204 (Prokaryotes > Bacteria > Actinomycetota > Mycobacterium)
Genes are placed on KEGG's reference pathway by orthology. The organism may not use every step.

## Reactions
  UDP-N-acetyl-alpha-D-glucosamine => UDP-N-acetyl-3-(1-carboxyvinyl)-D-glucosamine. Phosphoenolpyruvate + UDP-N-acetyl-alpha-D-glucosamine <=> UDP-N-acetyl-3-(1-carboxyvinyl)-D-glucosamine + Orthophosphate (R00660, EC 2.5.1.7). Catalysed by UDP-N-acetylglucosamine 1-carboxyvinyltransferase: J113_09160.
  UDP-N-acetylmuramate => UDP-N-acetylmuramoyl-L-alanine. ATP + UDP-N-acetylmuramate + L-Alanine <=> ADP + Orthophosphate + UDP-N-acetylmuramoyl-L-alanine (R03193, EC 6.3.2.8). Catalysed by UDP-N-acetylmuramate--alanine ligase: murC (J113_14910).
  UDPMurNAc(oyl-L-Ala-D-gamma-Glu-L-Lys-D-Ala-D-Ala) + di-trans,poly-cis-Undecaprenyl phosphate => MurAc(oyl-L-Ala-D-gamma-Glu-L-Lys-D-Ala-D-Ala)-diphospho-undecaprenol. UDPMurNAc(oyl-L-Ala-D-gamma-Glu-L-Lys-D-Ala-D-Ala) + di-trans,poly-cis-Undecaprenyl phosphate <=> UMP + MurAc(oyl-L-Ala-D-gamma-Glu-L-Lys-D-Ala-D-Ala)-diphospho-undecaprenol (R05629, EC 2.7.8.13). Catalysed by phospho-N-acetylmuramoyl-pentapeptide-transferase: mraY (J113_14950).
  Undecaprenyl-diphospho-N-acetylmuramoyl-(N-acetylglucosamine)-L-alanyl-gamma-D-glutamyl-L-lysyl-D-alanyl-D-alanine => Undecaprenyl-diphospho-N-acetylmuramoyl-(N-acetylglucosamine)-L-alanyl-D-isoglutaminyl-L-lysyl-D-alanyl-D-alanine. ATP + Undecaprenyl-diphospho-N-acetylmuramoyl-(N-acetylglucosamine)-L-alanyl-gamma-D-glutamyl-L-lysyl-D-alanyl-D-alanine + Ammonia <=> ADP + Orthophosphate + Undecaprenyl-diphospho-N-acetylmuramoyl-(N-acetylglucosamine)-L-alanyl-D-isoglutaminyl-L-lysyl-D-alanyl-D-alanine (R05030, EC 6.3.5.13). Catalysed by lipid II isoglutaminyl synthase (glutamine-hydrolysing): J113_25920.
  UDP-N-acetylmuramoyl-L-alanyl-D-glutamyl-6-carboxy-L-lysyl-D-alanyl-D-alanine + di-trans,poly-cis-Undecaprenyl phosphate => Undecaprenyl-diphospho-N-acetylmuramoyl-L-alanyl-D-glutamyl-meso-2,6-diaminopimeloyl-D-alanyl-D-alanine. UDP-N-acetylmuramoyl-L-alanyl-D-glutamyl-6-carboxy-L-lysyl-D-alanyl-D-alanine + di-trans,poly-cis-Undecaprenyl phosphate <=> UMP + Undecaprenyl-diphospho-N-acetylmuramoyl-L-alanyl-D-glutamyl-meso-2,6-diaminopimeloyl-D-alanyl-D-alanine (R05630, EC 2.7.8.13). Catalysed by phospho-N-acetylmuramoyl-pentapeptide-transferase: mraY.
  D-Alanine <=> D-Alanyl-D-alanine. ATP + 2 D-Alanine <=> ADP + Orthophosphate + D-Alanyl-D-alanine (R01150, EC 6.3.2.4). Catalysed by D-alanine-D-alanine ligase: ddl (J113_20780).
  di-trans,poly-cis-Undecaprenyl diphosphate => di-trans,poly-cis-Undecaprenyl phosphate. di-trans,poly-cis-Undecaprenyl diphosphate + H2O <=> di-trans,poly-cis-Undecaprenyl phosphate + Orthophosphate (R05627, EC 3.6.1.27). Catalysed by undecaprenyl-diphosphatase: J113_14805.

## Other genes on the map
  J113_00120: cell division protein [K03588; EC 2.4.99.28]
  J113_14935: cell division protein FtsW [K03588; EC 2.4.99.28]
  J113_15030: penicillin-binding membrane protein pbpB [K03587; EC 3.4.16.4]
  J113_00115: penicillin-binding protein pbpA [K05364]
  J113_20160: D-alanyl-D-alanine carboxypeptidase [K07258; EC 3.4.16.4]
  J113_25350: D-alanyl-D-alanine carboxypeptidase/D-alanyl-D-alanine-endopeptidase [K07259; EC 3.4.16.4, 3.4.21.-]

The pathway described above: Peptidoglycan biosynthesis - Mycobacterium tuberculosis CAS/NITR204
KEGG pathway mtuc00550
Class: Metabolism > Glycan biosynthesis and metabolism
